598550.0 (lanl/friendlyNets): Terpenoid backbone biosynthesis
Organism: Pseudomonas sp. ICMP 17674
11 reactions and 6 genes.
The model file names no subsystems; reactions are grouped by the subsystem or pathway that their identifiers have in BiGG, VMH, KEGG or MetaCyc, so a group may be only a fragment of its pathway.

1. 1-Deoxy-D-xylulose-5-phosphate isomeroreductase (rxn03958_c0), EC 1.1.1.267
   2-C-methyl-D-erythritol4-phosphate + NADP <=> NADPH + H+ + 1-deoxy-D-xylulose5-phosphate  (cytosol)
   Genes: WP_271043513.1

2. CTP: 2-C-Methyl-D-erythritol 4-phosphate cytidylyltransferase (rxn03907_c0), EC 2.7.7.60
   CTP + 2-C-methyl-D-erythritol4-phosphate => PPi + 4--cytidine5-diphospho-2-C-methyl-D-erythritol  (cytosol)
   Genes: WP_057958703.1

3. ATP:4-(Cytidine 5'-diphospho)-2-C-methyl-D-erythritol 2-phosphotransferase (rxn03908_c0), EC 2.7.1.148
   4--cytidine5-diphospho-2-C-methyl-D-erythritol + ATP => ADP + H+ + 2-phospho-4--cytidine5-diphospho-2-C-methyl-D-erythritol  (cytosol)
   Genes: WP_115127432.1

4. 2-Phospho-4-(cytidine 5'-diphospho)-2-C-methyl-D-erythritol CMP-lyase (cyclizing) (rxn03910_c0), EC 4.6.1.12
   2-phospho-4--cytidine5-diphospho-2-C-methyl-D-erythritol <=> 2-C-methyl-D-erythritol2-4-cyclodiphosphate + CMP  (cytosol)
   Genes: WP_029297241.1

5. (E)-4-hydroxy-3-methylbut-2-en-1-yl-diphosphate:oxidized ferredoxinoxidoreductase (hydrating) (rxn14070_c0), EC 1.17.7.1
   2 H+ + 2-C-methyl-D-erythritol2-4-cyclodiphosphate + 2 Reducedferredoxin => H2O + 1-Hydroxy-2-methyl-2-butenyl 4-diphosphate + 2 Oxidizedferredoxin  (cytosol)

6. 1-hydroxy-2-methyl-2-(E)-butenyl 4-diphosphate reductase (dmpp) (rxn08352_c0), EC 1.17.1.2
   1-Hydroxy-2-methyl-2-butenyl 4-diphosphate + NADH + H+ => DMAPP + H2O + NAD  (cytosol)
   Genes: WP_057441092.1

7. Dimethylallyl-diphosphate:isopentenyl-diphosphate (rxn01213_c0), EC 2.5.1.1
   Isopentenyldiphosphate + DMAPP => PPi + H+ + Geranyldiphosphate  (cytosol)

8. Geranyl-diphosphate:isopentenyl-diphosphate geranyltrans-transferase (rxn01466_c0), EC 2.5.1.10
   Geranyldiphosphate + Isopentenyldiphosphate => PPi + H+ + Farnesyldiphosphate  (cytosol)
   Genes: WP_120734214.1

9. (2E,6E)-farnesyl-diphosphate:isopentenyl-diphosphate farnesyltranstransferase (adding 4 isopentenyl units) (rxn16108_c0), EC 2.5.1.30
   4 Isopentenyldiphosphate + Farnesyldiphosphate => 4 PPi + 4 H+ + all-trans-Heptaprenyl diphosphate  (cytosol)

10. isopentenyl-diphosphate:NAD(P)+ oxidoreductase (rxn04113_c0), EC 1.17.1.2
   NADPH + H+ + 1-Hydroxy-2-methyl-2-butenyl 4-diphosphate => H2O + NADP + Isopentenyldiphosphate  (cytosol)
   Genes: WP_057441092.1

11. (2E,6E)-farnesyl-diphosphate:isopentenyl-diphosphate cistransferase (adding 8 isopentenyl units) (rxn04308_c0), EC 2.5.1.31
   7 Isopentenyldiphosphate + trans,trans,cis-Geranylgeranyl diphosphate => 7 PPi + 7 H+ + Bactoprenyl diphosphate  (cytosol)